Cardiolipin Biosynthesis CL(18:2(9Z,12Z)/18:1(9Z)/20:3(11Z,14Z,17Z)/18:0) (PW300905)

Organism: Mus musculus
Category: Metabolic
Propagated by homology from PW219192

Description:
Cardiolipin (CL) is an important component of the inner mitochondrial membrane where it constitutes about 20% of the total lipid composition. It is essential for the optimal function of numerous enzymes that are involved in mitochondrial energy metabolism (Wikipedia). Cardiolipin biosynthesis occurs mainly in the mitochondria, but there also exists an alternative synthesis route for CDP-diacylglycerol that takes place in the endoplasmic reticulum. This second route may supplement this pathway. All membrane-localized enzymes are coloured dark green in the image. First, dihydroxyacetone phosphate (or glycerone phosphate) from glycolysis is used by the cytosolic enzyme glycerol-3-phosphate dehydrogenase [NAD(+)] to synthesize sn-glycerol 3-phosphate. Second, the mitochondrial outer membrane enzyme glycerol-3-phosphate acyltransferase esterifies an acyl-group to the sn-1 position of sn-glycerol 3-phosphate to form 1-acyl-sn-glycerol 3-phosphate (lysophosphatidic acid or LPA). Third, the enzyme 1-acyl-sn-glycerol-3-phosphate acyltransferase converts LPA into phosphatidic acid (PA or 1,2-diacyl-sn-glycerol 3-phosphate) by esterifying an acyl-group to the sn-2 position of the glycerol backbone. PA is then transferred to the inner mitochondrial membrane to continue cardiolipin synthesis. Fourth, magnesium-dependent phosphatidate cytidylyltransferase catalyzes the conversion of PA into CDP-diacylglycerol. Fifth, CDP-diacylglycerol--glycerol-3-phosphate 3-phosphatidyltransferase synthesizes phosphatidylglycerophosphate (PGP). Sixth, phosphatidylglycerophosphatase and protein-tyrosine phosphatase dephosphorylates PGP to form phosphatidylglycerol (PG). Last, cardiolipin synthase catalyzes the synthesis of cardiolipin by transferring a phosphatidyl group from a second CDP-diacylglycerol to PG. It requires a divalent metal cation cofactor.

Reactions among these elements:
1. Dihydroxyacetone phosphate + NADH => Glycerol 3-phosphate + NAD; catalysed by Glycerol-3-phosphate dehydrogenase [NAD(+)], cytoplasmic (Gpd1)
2. Linoleoyl-CoA + Glycerol 3-phosphate => Coenzyme A + LysoPA(18:2(9Z,12Z)/0:0); catalysed by Glycerol-3-phosphate acyltransferase (Gpam), glycerol-3-phosphate acyltransferase
3. LysoPA(18:2(9Z,12Z)/0:0) + Oleoyl-CoA => PA(18:2(9Z,12Z)/18:1(9Z)) + Coenzyme A; catalysed by 1-Acyl-sn-glycerol-3-phosphate acyltransferase epsilon (Agpat5)
4. Cytidine triphosphate + PA(18:2(9Z,12Z)/18:1(9Z)) => Pyrophosphate + CDP-DG(18:2(9Z,12Z)/18:1(9Z)); catalysed by Phosphatidate cytidylyltransferase 2 (Cds2)
5. CDP-DG(18:2(9Z,12Z)/18:1(9Z)) + Glycerol 3-phosphate => PGP(18:2(9Z,12Z)/18:1(9Z)) + Cytidine monophosphate; catalysed by CDP-diacylglycerol--glycerol-3-phosphate 3-phosphatidyltransferase, mitochondrial (Pgs1)

Proteins:
Glycerol-3-phosphate dehydrogenase [NAD(+)], cytoplasmic (Gpd1, P13707); Glycerol-3-phosphate dehydrogenase [NAD(+)], cytoplasmic (Gpd1, Q5DTS5); 1-Acyl-sn-glycerol-3-phosphate acyltransferase epsilon (Agpat5, Q9D1E8); 1-acyl-sn-glycerol-3-phosphate acyltransferase epsilon (Agpat5, Q8CGN6); Phosphatidate cytidylyltransferase 2 (Cds2, Q99L43); Phosphatidate cytidylyltransferase 2 (Cds2, Q6NSU1); CDP-diacylglycerol--glycerol-3-phosphate 3-phosphatidyltransferase, mitochondrial (Pgs1, Q8BHF7); CDP-diacylglycerol--glycerol-3-phosphate 3-phosphatidyltransferase, mitochondrial (Pgs1, Q8R4R7); Phosphatidylglycerophosphatase and protein-tyrosine phosphatase 1 (Ptpmt1, Q66GT5); Phosphatidylglycerophosphatase and protein-tyrosine phosphatase 1 (Ptpmt1, Q9D622); Glycerol-3-phosphate acyltransferase; Cardiolipin synthase

Genes in the diagram:
Gpam, Crls1

Metabolites:
CDP-DG(18:2(9Z,12Z)/18:1(9Z)); Coenzyme A; Cytidine monophosphate; Cytidine triphosphate; Dihydroxyacetone phosphate; Glycerol 3-phosphate; Hydrogen Ion; Linoleoyl-CoA; LysoPA(18:2(9Z,12Z)/0:0); NAD; NADH; Oleoyl-CoA; PA(18:2(9Z,12Z)/18:1(9Z)); PG(16:0/16:0); PGP(18:2(9Z,12Z)/18:1(9Z)); Phosphate; Pyrophosphate; Water